# Glutathione metabolism - Kosakonia sp. CCTCC M2018092
KEGG pathway kot00480
Organism: Kosakonia sp. CCTCC M2018092 (Prokaryotes > Bacteria > Enterobacteria > Kosakonia)
Projected from a reference pathway through KEGG orthologs, so not all of it need apply to this organism.
Class: Metabolism > Metabolism of other amino acids

Glutathione biosynthesis, glutamate => glutathione (module M00118, complete in this genome):
1. L-Glutamate => gamma-L-Glutamyl-L-cysteine. ATP + L-Glutamate + L-Cysteine <=> ADP + Orthophosphate + gamma-L-Glutamyl-L-cysteine (R00894, EC 6.3.2.2). Catalysed by glutamate---cysteine ligase: gshA (EH164_04655); glutamate---cysteine ligase / carboxylate-amine ligase: EH164_06335.
2. gamma-L-Glutamyl-L-cysteine => Glutathione. ATP + gamma-L-Glutamyl-L-cysteine + Glycine <=> ADP + Orthophosphate + Glutathione (R00497, EC 6.3.2.3). Catalysed by glutathione synthase: EH164_03495.

Further reactions:
  5-Oxoproline => L-Glutamate. ATP + 5-Oxoproline + 2 H2O <=> ADP + Orthophosphate + L-Glutamate (R00251, EC 3.5.2.9). Catalysed by 5-oxoprolinase (ATP-hydrolysing) subunit A: pxpA (EH164_15710); 5-oxoprolinase (ATP-hydrolysing) subunit B: pxpB (EH164_15720); 5-oxoprolinase (ATP-hydrolysing) subunit C: EH164_15715.
  NADPH + Glutathione disulfide => NADP+ + Glutathione. 2 Glutathione + NADP+ <=> Glutathione disulfide + NADPH + H+ (R00115, EC 1.8.1.7). Catalysed by glutathione reductase (NADPH): EH164_01105.
  Glutathione => Glutathione disulfide. Hydrogen peroxide + 2 Glutathione <=> Glutathione disulfide + 2 H2O (R00274, EC 1.11.1.9). Catalysed by glutathione peroxidase: EH164_13315, EH164_12785.
  Glutathione => Cys-Gly + L-Glutamate. Glutathione + H2O <=> Cys-Gly + L-Glutamate (R00494, EC 3.4.19.13). Catalysed by gamma-glutamyltranspeptidase / glutathione hydrolase: EH164_17745, EH164_01440.
  Cys-Gly => Glycine + L-Cysteine. Cys-Gly + H2O <=> L-Cysteine + Glycine (R00899, EC 3.4.11.1, 3.4.11.2, 3.4.11.23, 3.4.13.-). Catalysed by leucyl aminopeptidase: EH164_19705; aminopeptidase N: EH164_14515; dipeptidase D: EH164_17700; PepB aminopeptidase: pepB (EH164_05735).
  Glutathione + L-Amino acid => (5-L-Glutamyl)-L-amino acid + Cys-Gly. Glutathione + L-Amino acid <=> Cys-Gly + (5-L-Glutamyl)-L-amino acid (R01262, EC 2.3.2.2). Catalysed by gamma-glutamyltranspeptidase / glutathione hydrolase: EH164_17745, EH164_01440.
  RX + Glutathione => R-S-Glutathione. RX + Glutathione <=> Halide + R-S-Glutathione (R03522, EC 2.5.1.18). Catalysed by glutathione S-transferase: gstA (EH164_12490), EH164_20620, EH164_07075, EH164_14960.
  R-S-Glutathione => R-S-Cysteinylglycine + L-Glutamate. R-S-Glutathione + H2O <=> R-S-Cysteinylglycine + L-Glutamate (R03916, EC 2.3.2.2). Catalysed by gamma-glutamyltranspeptidase / glutathione hydrolase: EH164_17745, EH164_01440.
  R-S-Cysteinylglycine => S-Substituted L-cysteine + Glycine. R-S-Cysteinylglycine + H2O <=> S-Substituted L-cysteine + Glycine (R04951, EC 3.4.11.1, 3.4.11.2, 3.4.11.23, 3.4.13.-). Catalysed by leucyl aminopeptidase: EH164_19705; aminopeptidase N: EH164_14515; dipeptidase D: EH164_17700; PepB aminopeptidase: pepB.
  Glutathione <=> Cys-Gly + 5-Oxoproline (R11861, EC 4.3.2.7). Catalysed by glutathione-specific gamma-glutamylcyclotransferase: EH164_10495.
  NADP+ => NADPH. Isocitrate + NADP+ <=> 2-Oxoglutarate + CO2 + NADPH + H+ (R00267, EC 1.1.1.42). Catalysed by isocitrate dehydrogenase: EH164_13540.
  NADP+ => NADPH. 6-Phospho-D-gluconate + NADP+ <=> D-Ribulose 5-phosphate + CO2 + NADPH + H+ (R01528, EC 1.1.1.44). Catalysed by 6-phosphogluconate dehydrogenase: gndA (EH164_08170).
  NADP+ => NADPH. beta-D-Glucose 6-phosphate + NADP+ <=> D-Glucono-1,5-lactone 6-phosphate + NADPH + H+ (R02736, EC 1.1.1.363, 1.1.1.49). Catalysed by glucose-6-phosphate 1-dehydrogenase: zwf (EH164_09460).
  L-Ornithine => Putrescine. L-Ornithine <=> Putrescine + CO2 (R00670, EC 4.1.1.17). Catalysed by ornithine decarboxylase: EH164_03350.
  Putrescine => Spermidine. S-Adenosylmethioninamine + Putrescine <=> 5'-Methylthioadenosine + Spermidine (R01920, EC 2.5.1.16). Catalysed by spermidine synthase: EH164_18410.
  Cadaverine => Aminopropylcadaverine. S-Adenosylmethioninamine + Cadaverine <=> 5'-Methylthioadenosine + Aminopropylcadaverine (R08359, EC 2.5.1.16). Catalysed by spermidine synthase: EH164_18410.

Modules complete in this genome:
  Glutathione biosynthesis, glutamate => glutathione (M00118)
